mycolyl-arabinogalactan-peptidoglycan complex biosynthesis in an organism or community that the file does not name
Subsystem of GCA_900200035.1 (dienerlab/2026_strain_course), a genome-scale metabolic model of an organism or community that the file does not name. It holds 4 reactions and 2 genes.

1. UDPglucose 4-epimerase (rxn00214_c0), EC 5.1.3.2
   UDP-glucose ⇌ UDP-galactose  (cytosol)
   Genes: FZTC01000015_1_702

2. UDP-D-galactopyranose furanomutase (rxn00358_c0), EC 5.4.99.9
   UDP-galactose ⇌ UDP-D-galacto-1,4-furanose  (cytosol)
   Genes: FZTC01000021_1_63

3. UDP-N-acetyl-D-glucosamine 4-epimerase (rxn00295_c0), EC 5.1.3.2
   UDP-N-acetylglucosamine ⇌ UDP-N-acetyl-D-galactosamine  (cytosol)
   Genes: FZTC01000015_1_702

4. dTDPglucose 4-epimerase (rxn02138_c0), EC 5.1.3.2
   dTDPglucose ⇌ dTDP-galactose  (cytosol)
   Genes: FZTC01000015_1_702

Genes: FZTC01000015_1_702, FZTC01000021_1_63